One subsystem of SRR9275181.asm1 (Gibbons-Lab/2021_microbiome_course_data), a genome-scale metabolic model of an organism or community that the file does not name: 11 reactions and 3 genes.
The model file names no subsystems; reactions are grouped by the subsystem or pathway that their identifiers have in BiGG, VMH, KEGG or MetaCyc, so a group may be only a fragment of its pathway.

reaction | equation | compartment | EC | gene rule | PMID
TNT nitroreductase 4 Hydroxylamino 2 6 dinitrotoluene | H+ + 2 NADPH + 2 4 6 Trinitrotoluene -> 4 Hydroxylamino 2 6 dinitrotoluene + H2O + 2 NADP+ | cytosol | - | k141_1401_87 | -
2 4 6 dinitrotoluene meisenheimer dihydrideTNT derived hydroxylamines condensation | 4 Hydroxylamino 2 6 dinitrotoluene + 2 4 6 trinitrotoluene Meisenheimer dihydride complex -> N N bis 3 5 dinitrotolyl amine + H2O + Nitrite | cytosol | - | none (spontaneous) | -
N N bis 3 5 dinitrotolyl  amine extrusion pump | N N bis 3 5 dinitrotolyl amine [cytosol] + H+ [periplasm] -> N N bis 3 5 dinitrotolyl amine [extracellular space] + H+ [cytosol] | several | - | k141_443_211 and k141_751_234 | -
TNT nitroreductase 4 Hydroxylamino 2 6 dinitrotoluene | H+ + 2 NADH + 2 4 6 Trinitrotoluene -> 4 Hydroxylamino 2 6 dinitrotoluene + H2O + 2 NAD+ | cytosol | - | k141_1401_87 | -
TNT nitroreductase 2 Hydroxylamino 4 6 dinitrotoluene | H+ + 2 NADPH + 2 4 6 Trinitrotoluene -> 2 Hydroxylamino 4 6 dinitrotoluene + H2O + 2 NADP+ | cytosol | - | k141_1401_87 | -
2 4 6 dinitrotoluene meisenheimer dihydrideTNT derived hydroxylamines condensation | 2 Hydroxylamino 4 6 dinitrotoluene + 2 4 6 trinitrotoluene Meisenheimer dihydride complex -> N 2 methyl 3 5 dinitrophenyl 4 methyl 3 5 dinitroaniline + H2O + Nitrite | cytosol | - | none (spontaneous) | -
N  2 methyl 3 5 dinitrophenyl  4 methyl 3 5 dinitroaniline extrusion pump | N 2 methyl 3 5 dinitrophenyl 4 methyl 3 5 dinitroaniline [cytosol] + H+ [periplasm] -> N 2 methyl 3 5 dinitrophenyl 4 methyl 3 5 dinitroaniline [extracellular space] + H+ [cytosol] | several | - | k141_443_211 and k141_751_234 | -
TNT nitroreductase 2 Hydroxylamino 4 6 dinitrotoluene | H+ + 2 NADH + 2 4 6 Trinitrotoluene -> 2 Hydroxylamino 4 6 dinitrotoluene + H2O + 2 NAD+ | cytosol | - | k141_1401_87 | -
TNT nitroreductase Meisenheimer monohydride complex forming | H+ + NADPH + 2 2 4 6 Trinitrotoluene -> NADP+ + 2 2 4 6 Trinitrotoluene Meisenheimer monohydride complex | cytosol | - | - | -
TNT nitroreductase Meisenheimer dihydride complex forming | H+ + NADPH + 2 2 4 6 Trinitrotoluene Meisenheimer monohydride complex -> NADP+ + 2 2 4 6 trinitrotoluene Meisenheimer dihydride complex | cytosol | - | - | -
2 4 6 trinitrotoluene extrusion pump | H+ [periplasm] + 2 4 6 Trinitrotoluene [cytosol] -> H+ [cytosol] + 2 4 6 Trinitrotoluene [extracellular space] | several | - | k141_443_211 and k141_751_234 | -

Subsystem: Xenobiotic tolerance